One subsystem of ML_bin_5_pep (JianfengLiu1/Biohydrogen_GEMs_iMeta), a genome-scale metabolic model of an organism or community that the file does not name: 17 reactions and 3 genes.
The model file names no subsystems; reactions are grouped by the subsystem or pathway that their identifiers have in BiGG, VMH, KEGG or MetaCyc, so a group may be only a fragment of its pathway.

1. DATP:uridine 5'-phosphotransferase, EC 2.7.1.48
   DATP + Uridine => DADP + H+ + UMP  (cytosol)
   Genes: ML_bin_5_GM001171

2. DCTP:uridine 5'-phosphotransferase, EC 2.7.1.48
   DCTP + Uridine => DCDP + H+ + UMP  (cytosol)
   Genes: ML_bin_5_GM001171

3. DGTP:uridine 5'-phosphotransferase, EC 2.7.1.48
   DGTP + Uridine => DGDP + H+ + UMP  (cytosol)
   Genes: ML_bin_5_GM001171

4. DTTP:uridine 5'-phosphotransferase, EC 2.7.1.48
   DTTP + Uridine => DTDP + H+ + UMP  (cytosol)
   Genes: ML_bin_5_GM001171

5. DUTP:uridine 5'-phosphotransferase, EC 2.7.1.48
   DUTP + Uridine => DUDP + H+ + UMP  (cytosol)
   Genes: ML_bin_5_GM001171

6. DUTP:cytidine 5'-phosphotransferase, EC 2.7.1.48
   Cytidine + DUTP <=> CMP + DUDP + H+  (cytosol)
   Genes: ML_bin_5_GM001171

7. Pyrimidine-nucleoside phosphorylase (cytosine), EC 2.4.2.2
   Cytosine + Alpha-D-Ribose 1-phosphate <=> Cytidine + Phosphate  (cytosol)
   Genes: ML_bin_5_GM002242

8. DATP:cytidine 5'-phosphotransferase, EC 2.7.1.48
   Cytidine + DATP => CMP + DADP + H+  (cytosol)
   Genes: ML_bin_5_GM001171

9. DCTP:cytidine 5'-phosphotransferase, EC 2.7.1.48
   Cytidine + DCTP => CMP + DCDP + H+  (cytosol)
   Genes: ML_bin_5_GM001171

10. DGTP:cytidine 5'-phosphotransferase, EC 2.7.1.48
   Cytidine + DGTP => CMP + DGDP + H+  (cytosol)
   Genes: ML_bin_5_GM001171

11. DTTP:cytidine 5'-phosphotransferase, EC 2.7.1.48
   Cytidine + DTTP => CMP + DTDP + H+  (cytosol)
   Genes: ML_bin_5_GM001171

12. ITP:cytidine 5'-phosphotransferase, EC 2.7.1.48
   Cytidine + ITP => CMP + H+ + IDP  (cytosol)
   Genes: ML_bin_5_GM001171

13. Pyruvate kinase(5), EC 2.7.1.40
   H+ + IDP + Phosphoenolpyruvate => ITP + Pyruvate  (cytosol)
   Genes: ML_bin_5_GM000676

14. Uridine kinase (ITP:Uridine), EC 2.7.1.48
   ITP + Uridine => H+ + IDP + UMP  (cytosol)
   Genes: ML_bin_5_GM001171

15. UTP:cytidine 5'-phosphotransferase, EC 2.7.1.48
   Cytidine + UTP => CMP + H+ + UDP  (cytosol)
   Genes: ML_bin_5_GM001171

16. UTP:uridine 5'-phosphotransferase, EC 2.7.1.48
   Uridine + UTP => H+ + UDP + UMP  (cytosol)
   Genes: ML_bin_5_GM001171

17. Thymidylate synthase (FAD dependent), EC 2.1.1.148
   DUMP + H+ + 5,10-Methylenetetrahydrofolate + NADPH => DTMP + NADP+ + 5,6,7,8-Tetrahydrofolate  (cytosol)

Genes: ML_bin_5_GM001171, ML_bin_5_GM000676, ML_bin_5_GM002242

Subsystem: Pyrimidine metabolism